One subsystem of Path2Models BMID000000142751, a genome-scale metabolic model of Bacillus subtilis subsp. subtilis str. BSP1: 2 reactions and 1 gene.
The model assigns no subsystems; reactions are grouped by the KEGG pathway of their KEGG reaction, so a group may be only a fragment of its pathway. Arrows are two-way because the pipeline did not curate directions.

- glycocholate + H2O ⇌ glycine + cholate in the intracellular. Glycocholate amidohydrolase (EC 3.5.1.24), encoded by A7A1_1988. KEGG R05835.
- H2O + Taurocholate ⇌ taurine + cholate in the intracellular. Taurocholate amidohydrolase (EC 3.5.1.24), encoded by A7A1_1988. KEGG R02797.

Subsystem: Primary bile acid biosynthesis